One subsystem of SRR9220458.asm1 (Gibbons-Lab/2021_microbiome_course_data), a genome-scale metabolic model of an organism or community that the file does not name: 15 reactions and 22 genes.
The model file names no subsystems; reactions are grouped by the subsystem or pathway that their identifiers have in BiGG, VMH, KEGG or MetaCyc, so a group may be only a fragment of its pathway.

- CoA + S Succinyldihydrolipoamide → Dihydrolipoamide + Succinyl-CoA in the cytosol. Oxoglutarate dehydrogenase (dihydrolipoamide S-succinyltransferase) (EC 2.3.1.61), no gene assigned.
- FADH2 + Fumarate → FAD + Succinate in the cytosol. FRD (EC 1.3.5.1), encoded by k141_37_11.
- Fumarate + Menaquinol 8 → Menaquinone 8 + Succinate in the cytosol. Fumarate reductase, encoded by k141_347_12 or k141_37_11 or k141_648_7 or (k141_347_12 and k141_37_11).
- 2-Demethylmenaquinol 8 + Fumarate → 2-Demethylmenaquinone 8 + Succinate in the cytosol. Fumarate reductase (EC 1.3.99.1), encoded by k141_347_12 or k141_37_11 or k141_648_7 or (k141_347_12 and k141_37_11).
- Fumarate + H2O ⇌ L-Malate in the cytosol. Fumarase (EC 4.2.1.2), encoded by k141_347_11 or k141_400_14 or (k141_347_10 and k141_347_11).
- L-Malate + NAD+ ⇌ H+ + NADH + Oxaloacetate in the cytosol. Malate dehydrogenase (EC 1.1.1.299, 1.1.1.37), encoded by k141_104_21 or k141_347_21.
- Acetyl-CoA + H2O + Oxaloacetate → Citrate + CoA + H+ in the cytosol. Citrate synthase (EC 2.3.3.1, 2.3.3.16, 2.3.3.3), encoded by k141_88_1 or k141_90_11.
- Citrate ⇌ Isocitrate in the cytosol. Aconitate hydratase (EC 4.2.1.3), encoded by k141_303_17 or k141_303_18 or k141_303_19 or (k141_303_17 and k141_303_20).
- Cis-Aconitate + H2O ⇌ Isocitrate in the cytosol. Aconitase (half-reaction B, Isocitrate hydro-lyase) (EC 4.2.1.3), encoded by k141_303_18 or k141_303_19 or k141_303_20.
- Isocitrate + NADP+ ⇌ 2-Oxoglutarate + CO2 + NADPH in the cytosol. Isocitrate dehydrogenase (NADP) (EC 1.1.1.42), encoded by k141_567_100.
- 2-Oxoglutarate + CoA + NAD+ → CO2 + NADH + Succinyl-CoA in the cytosol. 2-Oxogluterate dehydrogenase (EC 1.2.1.52, 1.2.4.2, 1.8.1.4, 2.3.1.61), encoded by k141_516_1 or k141_565_56 or k141_565_62 or (k141_182_42 and k141_516_1).
- 2-Oxoglutarate + H+ → CO2 + Succinic semialdehyde in the cytosol. 2 oxoglutarate decarboxylase (EC 4.1.1.71), encoded by k141_104_42.
- Citrate ⇌ Cis-Aconitate + H2O in the cytosol. Aconitase (half-reaction A, Citrate hydro-lyase) (EC 4.2.1.3), encoded by k141_303_18 or k141_303_19 or k141_303_20.
- Citrate → Acetate + Oxaloacetate in the cytosol. Citrate lyase (EC 4.1.3.6), encoded by k141_104_64.
- FADH2 + Fumarate → FAD + Succinate in the cytosol. Succinate dehydrogenase (EC 1.3.5.1), encoded by k141_182_42 or k141_347_12 or k141_37_11 or (k141_37_10 and k141_37_11).

Genes: k141_303_17, k141_303_18, k141_303_19, k141_303_20, k141_516_1, k141_565_56, k141_565_62, k141_182_42, k141_104_64, k141_88_1, k141_90_11, k141_37_11, k141_347_12, k141_648_7, k141_347_11, k141_400_14, k141_347_10, k141_567_100, k141_104_21, k141_347_21, k141_104_42, k141_37_10

Subsystem: Citric Acid Cycle